Lactobacillus plantarum strain Nizo2029 (Tjmoutinho/Lactobacillus): Streptomycin biosynthesis
Organism: Lactiplantibacillus plantarum
4 reactions and 5 genes.
The model file names no subsystems; reactions are grouped by the subsystem or pathway that their identifiers have in BiGG, VMH, KEGG or MetaCyc, so a group may be only a fragment of its pathway.

reaction | equation | compartment | EC | gene rule | PMID
rxn00883_c: 1D-myo-Inositol 3-phosphate phosphohydrolase | H2O + Inositol 3-phosphate → Phosphate + L-Inositol | cytosol | 3.1.3.25 | 1590_._231_._peg_._2390 | -
rxn00879_c: myo-Inositol:NAD+ 2-oxidoreductase | NAD + L-Inositol ⇌ NADH + H+ + 2-Inosose | cytosol | 1.1.1.18 | 1590_._231_._peg_._279 | -
rxn01593_c: ATP:streptomycin 6-phosphotransferase | ATP + Streptomycin ⇌ ADP + Streptomycin 6-phosphate | cytosol | 2.7.1.72 | 1590_._231_._peg_._2374 or 1590_._231_._peg_._2812 | -
rxn00216_c: ATP:D-glucose 6-phosphotransferase | ATP + D-Glucose ⇌ ADP + H+ + D-glucose-6-phosphate | cytosol | 2.7.1.1, 2.7.1.2 | 1590_._231_._peg_._2206 | -